One subsystem of Gut microbiome atlas model msp_1182, a genome-scale metabolic model of Verrucomicrobia bacterium CIM:MAG 792 1 (metagenomic species pangenome msp_1182): 6 reactions.
The model file names no subsystems; reactions are grouped by the subsystem or pathway that their identifiers have in BiGG, VMH, KEGG or MetaCyc, so a group may be only a fragment of its pathway.

1. beta-D-Galactosyl-1,4-beta-D-glucosylceramide galactohydrolase, EC 3.2.1.23
   H2O + LacCer => beta D-Galactose + Glucocerebroside  (cytosol)

2. D-Glucosyl-N-acylsphingosine glucohydrolase, EC 3.2.1.45
   H2O + Glucocerebroside => D-Glucose + Ceramide  (cytosol)

3. Acylneuraminyl hydrolase, EC 3.2.1.18
   H2O + GM4 => Neu5Ac + Cerebroside  (cytosol)

4. Sulfatide sulfohydrolase, EC 3.1.6.1, 3.1.6.8
   H2O + Sulfatide => Sulfate + H+ + Cerebroside  (cytosol)

5. beta-D-Galactosyl-1,4-beta-D-glucosylceramide galactohydrolase, EC 3.2.1.23
   H2O + LacCer => Galactose + Glucocerebroside  (cytosol)

6. Digalactosylceramide galactohydrolase, EC 3.2.1.22
   H2O + Digalactosylceramide => Galactose + Cerebroside  (cytosol)

Subsystem: Sphingolipid metabolism